Cardiolipin Biosynthesis CL(8:0/14:0/i-18:0/a-21:0) (SMP0674834)

Organism: Rattus norvegicus
Category: Metabolite Pathway / Metabolic
Propagated by homology from SMP0230461

Summary:
Cardiolipin (CL) is an important component of the inner mitochondrial membrane where it constitutes about 20% of the total lipid composition. It is essential for the optimal function of numerous enzymes that are involved in mitochondrial energy metabolism (Wikipedia). Cardiolipin biosynthesis occurs mainly in the mitochondria, but there also exists an alternative synthesis route for CDP-diacylglycerol that takes place in the endoplasmic reticulum. This second route may supplement this pathway. All membrane-localized enzymes are coloured dark green in the image. First, dihydroxyacetone phosphate (or glycerone phosphate) from glycolysis is used by the cytosolic enzyme glycerol-3-phosphate dehydrogenase [NAD(+)] to synthesize sn-glycerol 3-phosphate. Second, the mitochondrial outer membrane enzyme glycerol-3-phosphate acyltransferase esterifies an acyl-group to the sn-1 position of sn-glycerol 3-phosphate to form 1-acyl-sn-glycerol 3-phosphate (lysophosphatidic acid or LPA). Third, the enzyme 1-acyl-sn-glycerol-3-phosphate acyltransferase converts LPA into phosphatidic acid (PA or 1,2-diacyl-sn-glycerol 3-phosphate) by esterifying an acyl-group to the sn-2 position of the glycerol backbone. PA is then transferred to the inner mitochondrial membrane to continue cardiolipin synthesis. Fourth, magnesium-dependent phosphatidate cytidylyltransferase catalyzes the conversion of PA into CDP-diacylglycerol. Fifth, CDP-diacylglycerol--glycerol-3-phosphate 3-phosphatidyltransferase synthesizes phosphatidylglycerophosphate (PGP). Sixth, phosphatidylglycerophosphatase and protein-tyrosine phosphatase dephosphorylates PGP to form phosphatidylglycerol (PG). Last, cardiolipin synthase catalyzes the synthesis of cardiolipin by transferring a phosphatidyl group from a second CDP-diacylglycerol to PG. It requires a divalent metal cation cofactor.

References:
PMID 15057822, PMID 22673903, PMID 15489334, PMID 15632090